One subsystem of AGORA2 Acinetobacter guillouiae NIPH 991, a genome-scale metabolic model of Acinetobacter guillouiae NIPH 991, version 2.01: 10 reactions and 18 genes.

1. Alanine Racemase, EC 5.1.1.1
   L-alanine ⇌ D-alanine  (cytosol)
   Genes: F964_RS03115 or F964_RS17985

2. D-alanine--D-alanine ligase (EC 6.3.2.4)
   2 D-alanine + ATP → ADP + D-Alanyl-D-alanine + H+ + phosphate  (cytosol)

3. D-Amino acid dehydrogenase, EC 1.4.99.1
   D-alanine + FAD + H2O → FADH2 + Ammonium + Pyruvate  (cytosol)
   Genes: F964_RS16185 or F964_RS16175

4. ala-L[c]:3-oxopropanoate aminotransferase, EC 2.6.1.18
   2-methyl-3-oxopropanoate + L-alanine ⇌ (S)-3-aminoisobutyric acid + Pyruvate  (cytosol)
   Genes: F964_RS10270 or F964_RS15595

5. Argininosuccinate Lyase, EC 4.3.2.1
   N(omega)-(L-Arginino)succinate ⇌ L-arginine + Fumarate  (cytosol)
   Genes: F964_RS05615

6. Argininosuccinate Synthase, EC 6.3.4.5
   L-aspartate + ATP + L-citrulline → AMP + N(omega)-(L-Arginino)succinate + H+ + Diphosphate  (cytosol)
   Genes: F964_RS19790

7. Asparagine Synthase (Glutamine-Hydrolysing), EC 6.3.5.4
   L-aspartate + ATP + L-glutamine + H2O → AMP + L-asparagine + L-glutamate + H+ + Diphosphate  (cytosol)

8. L-Asparagine Amidohydrolase / Cyanoamino Acid Metabolism / Nitrogen Metabolism Ec:3.5.1.1 Ec:3.5.1.38
   L-asparagine + H2O → L-aspartate + Ammonium  (cytosol)
   Genes: F964_RS14005

9. L-aspartase, EC 4.3.1.1
   L-aspartate → Fumarate + Ammonium  (cytosol)
   Genes: F964_RS16225 or F964_RS11135 or F964_RS16365

10. Aspartate Transaminase, EC 2.6.1.1
   2-Oxoglutarate + L-aspartate ⇌ L-glutamate + Oxaloacetate  (cytosol)
   Genes: F964_RS04945 or F964_RS21485 or F964_RS12775 or F964_RS21495 or F964_RS04690 or F964_RS14010

Subsystem: Alanine and aspartate metabolism